One subsystem of AGORA2 Salmonella enterica subsp enterica serovar Typhimurium str STm10, a genome-scale metabolic model of Salmonella enterica subsp enterica serovar Typhimurium str STm10, version 2.01: 6 reactions and 4 genes.

1. UDP-apiose:apigenin 7-O-beta-D-glucoside 2-O-beta-D-apiofuranosyltransferase
   Apigenin 7-O-beta-D-glucoside + UDP-apiose <-> Apigenin 7-O-[beta-D-apiosyl-(1->2)-beta-D-glucoside] + H+ + UDP  (cytosol)
   Genes: B578_RS37030

2. arabinotriose arabinosidase, periplasmatic
   Arabinotriose + 2 H2O -> 3 L-arabinose  (periplasm)

3. ATP:L-arabinose 1-phosphotransferase
   L-arabinose + ATP <-> ADP + beta-L-Arabinose 1-phosphate  (cytosol)
   Genes: B578_RS47095 or WP_000143970.1

4. a-galactosidase (melibiose), EC 3.2.1.22
   H2O + Melibiose -> D-Galactose + D-glucose  (cytosol)
   Genes: B578_RS34340

5. a-galactosidase (stachyose), EC 3.2.1.22
   H2O + Stachyose <-> D-Galactose + Raffinose  (cytosol)
   Genes: B578_RS34340

6. Raffinose galactohydrolase, EC 3.2.1.22
   H2O + Raffinose -> D-Galactose + Sucrose  (cytosol)
   Genes: B578_RS34340

Subsystem: Plant polysaccharide degradation